bin.3.permissive (franciscozorrilla/metaGEM): Reactions with no subsystem
Organism: an organism or community that the file does not name
9 reactions and 6 genes.

1. Alcohol dehydrogenase (butanol) NADP depnedent, EC 1.1.1, 1.1.1.-, 1.1.1.1
   NADP+ + Butanol -> Butanal + H+ + NADPH  (cytosol)
   Genes: NODE_261_length_2306_cov_4_174589

2. LL-diaminopimelate aminotransferase, EC 2.6.1.83
   LL-2,6-Diaminoheptanedioate + 2-Oxoglutarate -> L-Glutamate + H+ + H2O + 2,3,4,5-Tetrahydrodipicolinate  (cytosol)
   Genes: NODE_243_length_2469_cov_3_625518

3. Biomass reaction
   0.000215957 10-Formyltetrahydrofolate + 0.497466 L-Alanine + 0.000215957 S-Adenosyl-L-methionine + 0.286451 L-Arginine + 0.233442 L-Asparagine + 0.233442 L-Aspartate + 52.4155 ATP + 0.00504062 Calcium + 0.00504062 Chloride + 0.000557809 CoA + 9.68419e-05 Co2+ + 0.129292 CTP + 0.000686609 Cu2+ + 0.0886878 L-Cysteine + 0.0253397 DATP + 0.0261638 DCTP + 0.0261638 DGTP + 0.0253397 DTTP + 0.000215957 FAD + 0.00650293 Fe2+ + 0.00756142 Fe3+ + 0.254849 L-Glutamine + 0.254849 L-Glutamate + 0.59329 Glycine + 0.208303 GTP + 47.0666 H2O + 0.0917461 L-Histidine + 0.281354 L-Isoleucine + 0.189029 Potassium + 0.436303 L-Leucine + 0.332324 L-Lysine + 0.148832 L-Methionine + 0.00840103 Magnesium + 0.000215957 5,10-Methylenetetrahydrofolate + 0.000669178 Mn2+ + 9.68419e-05 Menaquinol 8 + 0.00177318 NAD+ + 0.000432883 NADP+ + 0.179414 L-Phenylalanine + 0.214074 L-Proline + 0.000215957 Pyridoxal 5'-phosphate + 0.000215957 Riboflavin + 0.208977 L-Serine + 0.004201 Sulfate + 0.000215957 5,6,7,8-Tetrahydrofolate + 0.000215957 Thiamine diphosphate + 0.245675 L-Threonine + 0.0550478 L-Tryptophan + 0.133541 L-Tyrosine + 0.0968419 Undecaprenyl-diphospho-N-acetylmuramoyl-(N-acetylglucosamine)-L-ala-D-glu-meso-2,6-diaminopimeloyl-D-ala-D-ala + 0.139553 UTP + 0.409798 L-Valine + 0.000330231 Zinc -> 52.2462 ADP + 52.2462 H+ + 52.242 Phosphate + 0.749462 Diphosphate  (cytosol)

4. Flavodoxin reductase (NADPH), EC 1.19.1.1, 1.19.1.
   H+ + NADPH + Flavodoxin (oxidized) - obsolete -> NADP+ + Flavodoxin (reduced) - obsolete  (cytosol)

5. Phosphoglycerate kinase
   3-Phospho-D-glyceroyl phosphate + ADP <-> 3-Phospho-D-glycerate + ATP  (cytosol)

6. Phosphoglycerate mutase, EC 5.4.2.12
   3-Phospho-D-glycerate <-> D-Glycerate 2-phosphate  (cytosol)
   Genes: NODE_139_length_3480_cov_3_293723

7. Acetaldehyde:ferredoxin oxidoreductase
   Acetaldehyde + H2O + Ferredoxin (oxidized form 4:2) -> Acetate + 3 H+ + Ferredoxin (reduced form 4:2)  (cytosol)
   Genes: NODE_191_length_2932_cov_3_410845

8. Ferredoxin : nadp reductase
   H+ + NADH + 2 NADP+ + Ferredoxin (reduced form 4:2) -> NAD+ + 2 NADPH + Ferredoxin (oxidized form 4:2)  (cytosol)
   Genes: NODE_165_length_3212_cov_4_350333

9. Pyruvate synthase
   CoA + Pyruvate + Ferredoxin (oxidized form 4:2) <-> Acetyl-CoA + CO2 + H+ + Ferredoxin (reduced form 4:2)  (cytosol)
   Genes: NODE_2_length_17410_cov_4_714376

Genes: NODE_261_length_2306_cov_4_174589, NODE_191_length_2932_cov_3_410845, NODE_243_length_2469_cov_3_625518, NODE_165_length_3212_cov_4_350333, NODE_139_length_3480_cov_3_293723, NODE_2_length_17410_cov_4_714376